D-Amino acid metabolism - Helicobacter pylori XZ274
KEGG pathway hey00470
Organism: Helicobacter pylori XZ274 (Prokaryotes > Bacteria > Campylobacterota > Helicobacter)
Projected from a reference pathway through KEGG orthologs, so not all of it need apply to this organism.
Class: Metabolism > Metabolism of other amino acids

Reactions
  L-Alanine <=> D-Alanine (R00401, EC 5.1.1.1). Catalysed by alanine racemase: MWE_1098.
  D-Alanine => D-Alanyl-D-alanine. ATP + 2 D-Alanine <=> ADP + Orthophosphate + D-Alanyl-D-alanine (R01150, EC 6.3.2.4). Catalysed by D-alanine-D-alanine ligase: ddl (MWE_0756).
  D-Glutamate => UDP-N-acetylmuramoyl-L-alanyl-D-glutamate. ATP + UDP-N-acetylmuramoyl-L-alanine + D-Glutamate <=> ADP + Orthophosphate + UDP-N-acetylmuramoyl-L-alanyl-D-glutamate (R02783, EC 6.3.2.9). Catalysed by UDP-N-acetylmuramoylalanine--D-glutamate ligase: murD (MWE_1030).
  L-Glutamate <=> D-Glutamate (R00260, EC 5.1.1.3). Catalysed by glutamate racemase: MWE_0971.
  D-Phenylalanine => Phenylpyruvate. D-Phenylalanine + H2O + Quinone <=> Phenylpyruvate + Ammonia + Hydroquinone (R01374, EC 1.4.5.1). Catalysed by D-amino-acid dehydrogenase: dadA (MWE_1100).
  LL-2,6-Diaminoheptanedioate <=> meso-2,6-Diaminoheptanedioate (R02735, EC 5.1.1.7). Catalysed by diaminopimelate epimerase: dapF (MWE_0953).
  meso-2,6-Diaminoheptanedioate => L-Lysine. meso-2,6-Diaminoheptanedioate <=> L-Lysine + CO2 (R00451, EC 4.1.1.20). Catalysed by diaminopimelate decarboxylase: MWE_0368.
